One subsystem of 47671.4 (emmamglass/ProbioticsAndWomensHealth), a genome-scale metabolic model of Lautropia mirabilis: 12 reactions and 9 genes.
The model file names no subsystems; reactions are grouped by the subsystem or pathway that their identifiers have in BiGG, VMH, KEGG or MetaCyc, so a group may be only a fragment of its pathway.
Gene identifiers with a prefix, such as lmir:NCTC12852_00605, appear to be sequence matches in KEGG and can belong to other species.

reaction | equation | compartment | EC | gene rule | PMID
NAD-dependent threonine 4-phosphate dehydrogenase | 4-(Phosphonooxy)-threonine + NAD <=> 2-Amino-3-oxo-4-phosphonooxybutyrate + NADH + H+ | cytosol | 1.1.1.262 | lmir:NCTC12852_00605 or rhj:HZY79_12550 | -
rxn05116 | H+ + 2-Amino-3-oxo-4-phosphonooxybutyrate => 3-Amino-2-oxopropyl phosphate + CO2 | cytosol | - | lmir:NCTC12852_00605 or rhj:HZY79_12550 | -
pyridoxine 5'-phosphate synthase | 1-deoxy-D-xylulose5-phosphate + 3-Amino-2-oxopropyl phosphate => 2 H2O + Phosphate + H+ + Pyridoxine phosphate | cytosol | 2.6.99.2 | ctt:CtCNB1_0984 or lmir:NCTC12852_01963 | -
2.7.1.35 (Plastidal) | Pyridoxol + ATP <=> Pyridoxine phosphate + ADP + H+ | cytosol | 2.7.1.-, 2.7.1.35 | lmir:NCTC12852_01882 or rsk:RSKD131_0231 | -
1.4.3.5 (Plastidal) | O2 + Pyridoxine phosphate => Pyridoxal phosphate + H2O2 | cytosol | 1.4.3.5 | lmir:NCTC12852_00556 | -
Rxnbwi-11.D | Pyridoxal + ATP <=> Pyridoxal phosphate + ADP + H+ | cytosol | 2.7.1.35 | lmir:NCTC12852_01882 or rsk:RSKD131_0231 | -
2.7.1.35 (Plastidal) | PM + ATP <=> Pyridoxamine phosphate + ADP + H+ | cytosol | 2.7.1.35 | lmir:NCTC12852_01882 or rsk:RSKD131_0231 | -
1.4.3.5 (Plastidal) | H2O + O2 + Pyridoxamine phosphate => NH3 + Pyridoxal phosphate + H2O2 | cytosol | 1.4.3.5 | lmir:NCTC12852_00556 | -
O-Phospho-4-hydroxy-L-threonine phospho-lyase (adding water) | H2O + 4-(Phosphonooxy)-threonine => 4-Hydroxy-L-threonine + Phosphate | cytosol | 4.2.3.1 | lmir:NCTC12852_02164 | -
O-Phospho-4-hydroxy-L-threonine:2-oxoglutarate aminotransferase | 4-(Phosphonooxy)-threonine + 2-Oxoglutarate <=> 2-Oxo-3-hydroxy-4-phosphobutanoate + L-Glutamate | cytosol | 2.6.1.52 | lmir:NCTC12852_02409 | -
Pyridoxine:oxygen oxidoreductase (deaminating) | O2 + Pyridoxol => H2O2 + Pyridoxal | cytosol | 1.1.3.12, 1.4.3.5 | lmir:NCTC12852_00556 | -
Pyridoxamine:oxygen oxidoreductase (deaminating) | PM + H2O + O2 => NH3 + H2O2 + Pyridoxal | cytosol | 1.4.3.5 | lmir:NCTC12852_00556 | -

Genes: lmir:NCTC12852_00605, rhj:HZY79_12550, lmir:NCTC12852_01882, rsk:RSKD131_0231, ctt:CtCNB1_0984, lmir:NCTC12852_01963, lmir:NCTC12852_02164, lmir:NCTC12852_02409, lmir:NCTC12852_00556

Subsystem: Vitamin B6 metabolism